SRR9220044.asm1 (Gibbons-Lab/2021_microbiome_course_data): Fatty Acid Degradation
Organism: an organism or community that the file does not name
4 reactions and 2 genes.
The model file names no subsystems; reactions are grouped by the subsystem or pathway that their identifiers have in BiGG, VMH, KEGG or MetaCyc, so a group may be only a fragment of its pathway.

1. Acyl-CoA dehydrogenase (hexanoyl-CoA), EC 1.3.1.44
   H+ + Trans-Hex-2-enoyl-CoA + NADH ⇌ Hexanoyl-CoA (n-C6:0CoA) + NAD+  (cytosol)

2. Fatty acid  CoA ligase  tetradecanoate
   ATP + CoA + Tetradecanoate (n-C14:0) → AMP + Diphosphate + Tetradecanoyl-CoA (n-C14:0CoA)  (cytosol)
   Genes: k141_127_5 or k141_133_54

3. Acyl-CoA dehydrogenase (tetradecanoyl-CoA), EC 1.3.99.3
   NAD+ + Tetradecanoyl-CoA (n-C14:0CoA) ⇌ H+ + NADH + Trans-Tetradec-2-enoyl-CoA  (cytosol)

4. R hydroxy acyl CoA thioesterase  C40
   (R)-3-Hydroxybutyryl-CoA + H2O → (R)-3-Hydroxybutanoate + CoA + H+  (cytosol)

Genes: k141_127_5, k141_133_54